Organism: Saccharomyces cerevisiae
Category: Metabolite Pathway / Metabolic

## Description
The biosynthesis of cardiolipin (CL) begins in the endoplasmic reticulum. Glycerone phosphate interacts with an NADPH resulting in the release of NADP and glycerol 3-phosphate. Glycerol 3-phosphate reacts with glycerol-3-phosphate O-acyltransferase resulting in the release of 1-acyl-sn-glycerol 3-phosphate (lysophosphatidic acid or LysoPA). The resulting compound reacts with an acyl-CoA via lysophosphatidate acyltransferase, resulting in the release of a phosphatidic acid (PA or 1,2-diacyl-sn-glycerol 3-phosphate). Phosphatidic acid is transported to the mitochondrial outer membrane. Once in, it gets transported into the mitochondrial inner membrane. The phosphatidic acid reacts with cytidine triphosphate through a phosphatidate cytidyltransferase resulting in the release of a CDP-diacylglycerol (CDP-DG). The resulting compound reacts with a glycerol 3-phosphate through a CDP-diacylglycerol-glycerol-3-phosphate 3-phosphatidyltransferase resulting in the release of cytidine monophosphate and phosphatidylglycerophosphate (PGP). PGP reacts with phosphatidylglycerophosphatase GEP4 resulting in the release of phosphatidylglycerol (PG). PG reacts with a CDP-DG through a cardiolipin synthase resulting in the release of CL and cytidine monophosphate. Cardiolipin remodelling begins with the removal of an acyl chain to form 1-monolysocardiolipin (1-MLCL) via the lipase Cld1p. This is followed by the enzyme Taz1p transferring an acyl chain from a phospholipid (e.g. phosphatidylcholine) to reform cardiolipin.

## Reactions and transport
1. Hydrogen Ion + Glycerone phosphate + NADPH => NADP + Glycerol 3-phosphate
2. (2E)-Hexadecenoyl-CoA + Glycerol 3-phosphate => Coenzyme A + 1-palmitoylglycerol 3-phosphate; catalysed by Glycerol-3-phosphate O-acyltransferase (GPT2, SCT1)
3. Palmityl-CoA + 1-palmitoylglycerol 3-phosphate => Coenzyme A + PA(14:1(9Z)/16:0); catalysed by oleoyl-CoA: lysophosphatidate acyltransferase (LOA1, ALE1, TGL4, SLC1, TGL5)
4. Transport: PA(14:1(9Z)/16:0) [Mitochondrial Outer Membrane] => PA(14:1(9Z)/16:0) [Inner Membrane]; transporter: Ups1/Mdm35p heterodimer (UPS1, MDM35)
5. Transport: PA(14:1(9Z)/16:0) [Endoplasmic Reticulum] => PA(14:1(9Z)/16:0) [Mitochondrial Outer Membrane]; transporter: ERMES COMPLEX (MMM1, MDM12, MDM10, MDM34)
6. Cytidine triphosphate + Hydrogen Ion + PA(14:1(9Z)/16:0) => Pyrophosphate + CDP-DG(14:1(9Z)/16:0); catalysed by Phosphatidate cytidylyltransferase (CDS1, TAM41); EC 2.7.7.41
7. CDP-DG(14:1(9Z)/16:0) + Glycerol 3-phosphate => Cytidine monophosphate + PGP(14:1(9Z)/16:0) + Hydrogen Ion; catalysed by CDP-diacylglycerol--glycerol-3-phosphate 3-phosphatidyltransferase (PGS1); EC 2.7.8.5
8. Water + PGP(14:1(9Z)/16:0) => PG(14:1(9Z)/16:0) + Phosphate; catalysed by Phosphatidylglycerophosphatase GEP4, mitochondrial (GEP4); EC 3.1.3.27
9. PG(14:1(9Z)/16:0) + CDP-DG(16:0/16:0) => Cytidine monophosphate + CL(14:1(9Z)/16:0/20:0/22:1(11Z)) + Hydrogen Ion; catalysed by Cardiolipin synthase (CMP-forming) (CRD1); EC 2.7.8.41
10. CL(14:1(9Z)/16:0/20:0/22:1(11Z)) => CL(14:1(9Z)/16:0/20:0/22:1(11Z)) (the change is not specified)
11. CL(14:1(9Z)/16:0/20:0/22:1(11Z)) => 1-MLCL(0:0/16:0/16:0/16:0); catalysed by lipase Cldp1 (CENPK1137D_3078)
12. 1-MLCL(0:0/16:0/16:0/16:0) => 2-MLCL(16:0/16:0/16:0/0:0)
13. 2-MLCL(16:0/16:0/16:0/0:0) => 2-MLCL(16:0/16:0/16:0/0:0) (the change is not specified)
14. 2-MLCL(16:0/16:0/16:0/0:0) => CL(14:1(9Z)/16:0/20:0/22:1(11Z)); catalysed by transacylase Taz1p (CENPK1137D_1833)

## Proteins
Glycerol-3-phosphate O-acyltransferase 2 (GPT2, P36148); Glycerol-3-phosphate O-acyltransferase 1 (SCT1, P32784); acyl-CoA:lyso-phospholipid acyltransferase (ALE1, Q08548); Probable 1-acyl-sn-glycerol-3-phosphate acyltransferase (SLC1, P33333); Lipase 4 (TGL4, P36165); Lysophosphatidic acid:oleoyl-CoA acyltransferase 1 (LOA1, Q06508); Lipase 5 (TGL5, Q12043); CDP-diacylglycerol--glycerol-3-phosphate 3-phosphatidyltransferase (PGS1, P25578); Phosphatidate cytidylyltransferase, mitochondrial (TAM41, P53230); Phosphatidylglycerophosphatase GEP4, mitochondrial (GEP4, P38812); Protein UPS1, mitochondrial (UPS1, Q05776); Mitochondrial distribution and morphology protein 34 (MDM34, P53083); Phosphatidate cytidylyltransferase (CDS1, P38221); Mitochondrial distribution and morphology protein 35 (MDM35, O60200); Maintenance of mitochondrial morphology protein 1 (MMM1, P41800); Mitochondrial distribution and morphology protein 10 (MDM10, P18409); Mitochondrial distribution and morphology protein 12 (MDM12, Q92328); Cardiolipin synthase (CMP-forming) (CRD1, Q07560); lipase Cldp1 (CENPK1137D_3078, N1P9W4); transacylase Taz1p (CENPK1137D_1833, N1NWI7)

## Metabolites
(2E)-Hexadecenoyl-CoA; 1-MLCL(0:0/16:0/16:0/16:0); 1-palmitoylglycerol 3-phosphate; 2-MLCL(16:0/16:0/16:0/0:0); CDP-DG(14:1(9Z)/16:0); CDP-DG(16:0/16:0); CL(14:1(9Z)/16:0/20:0/22:1(11Z)); Coenzyme A; Cytidine monophosphate; Cytidine triphosphate; Glycerol 3-phosphate; Glycerone phosphate; Hydrogen Ion; NADP; NADPH; PA(14:1(9Z)/16:0); PG(14:1(9Z)/16:0); PGP(14:1(9Z)/16:0); Palmityl-CoA; Phosphate; Pyrophosphate; Water

## References
PMID 8196651, PMID 7961476, PMID 15210723, PMID 7476212, PMID 8789261, PMID 9169874, PMID 11544256, PMID 8196765, PMID 24374639, PMID 7608137, PMID 1332308, PMID 8972579, PMID 8203164

Pathway: Cardiolipin Biosynthesis CL(14:1(9Z)/16:0/20:0/22:1(11Z)) (SMP0010221, PW011079)